SRR9220076.asm1 (Gibbons-Lab/2021_microbiome_course_data): Nitrogen metabolism
Organism: an organism or community that the file does not name
28 reactions and 34 genes.
The model file names no subsystems; reactions are grouped by the subsystem or pathway that their identifiers have in BiGG, VMH, KEGG or MetaCyc, so a group may be only a fragment of its pathway.

- Dopamine + H2O + O2 => 3,4-Dihydroxyphenylacetaldehyde + Hydrogen peroxide + Ammonium in the periplasm. 4-(2-Aminoethyl)-1,2-benzenediol:oxygen oxidoreductase(deaminating)(flavin-containing) (EC 1.4.3.21, 1.4.3.4, 1.4.9.2, 1.4.99.4), encoded by k141_220_8. Rhea 27946, 27947; KEGG R04300; MetaNetX MNXR94989.
- Allantoin + H2O => Allantoate + H+ in the cytosol. Allantoinase (EC 3.5.2.5), encoded by k141_242_93 or k141_89_10. Rhea 30819, 30820; MetaNetX MNXR95769.
- Allantoate + H2O + 2 H+ => CO2 + Ammonium + S-ureidoglycine in the cytosol. Allantoate amidinohydrolase, encoded by k141_242_89.
- H2O + S-ureidoglycine => Ammonium + (-)-Ureidoglycolate in the cytosol. Ureidoglycine aminohydrolase, encoded by k141_242_90.
- H2O + 2 H+ + (-)-Ureidoglycolate => CO2 + Glyoxylate + 2 Ammonium in the cytosol. Ureidoglycolate hydrolase (EC 3.5.1.116, 3.5.3.19), encoded by k141_242_99. Rhea 19809, 19810; KEGG R00469; MetaNetX MNXR105091.
- Anthranilate + NADH + O2 + 2 H+ => Catechol + CO2 + NAD+ + Ammonia in the cytosol. ANDO1, encoded by k141_209_39.
- Anthranilate + NADPH + O2 + 2 H+ => Catechol + CO2 + NADP+ + Ammonia in the cytosol. ANDO2, encoded by k141_209_39.
- ATP + CO2 + Ammonium <=> ADP + Carbamoyl phosphate + 2 H+ in the cytosol. Carbamate kinase (EC 2.7.2.2), encoded by k141_242_84 or k141_89_11. Rhea 10152, 10153; KEGG R00150; MetaNetX MNXR96482.
- CO2 + H2O <=> Carbonic acid in the cytosol. Carboxylic acid dissociation, encoded by k141_7_16. MetaNetX MNXR138493.
- H+ + NADH + 2 Nitric oxide => H2O + Nitrous oxide + NAD+ in the cytosol. NADH:flavorubredoxin oxidoreductase (EC 1.7.1.14), encoded by k141_31_75 and k141_31_76. Rhea 29607, 29608; KEGG R02492; MetaNetX MNXR101954.
- Nitrate [periplasm] + Ubiquinol-8 [cytosol] => H2O [periplasm] + Nitrite [periplasm] + Ubiquinone-8 [cytosol]. Nitrate reductase (Ubiquinol-8), encoded by (k141_144_10 and k141_144_13 and k141_144_14) or (k141_144_10 and k141_144_11 and k141_144_12 and k141_144_13 and k141_144_14). Rhea 29123, 29124; MetaNetX MNXR101987.
- 2 H+ [periplasm] + Nitrite [periplasm] + 3 Ubiquinol-8 [cytosol] => 2 H2O [periplasm] + Ammonium [periplasm] + 3 Ubiquinone-8 [cytosol]. Nitrite Reductase (Ubiquinole-8, periplasm), encoded by (k141_138_64 and k141_138_66 and k141_138_67) or (k141_138_64 and k141_138_65 and k141_138_66 and k141_138_67). Rhea 29155, 29156; MetaNetX MNXR102064.
- 2 H+ [periplasm] + 3 Menaquinol 8 [cytosol] + Nitrite [periplasm] => 2 H2O [periplasm] + 3 Menaquinone 8 [cytosol] + Ammonium [periplasm]. Nitrite Reductase (Menaquinole-8, periplasm), encoded by (k141_138_64 and k141_138_66 and k141_138_67) or (k141_138_64 and k141_138_65 and k141_138_66 and k141_138_67). Rhea 29163, 29164; MetaNetX MNXR102065.
- Menaquinol 8 [cytosol] + Nitrate [periplasm] => H2O [periplasm] + Menaquinone 8 [cytosol] + Nitrite [periplasm]. Nitrate reductase (Menaquinol-8) (periplasm) (EC 1.7.99.4), encoded by (k141_144_10 and k141_144_13 and k141_144_14) or (k141_144_10 and k141_144_13 and k141_144_14 and k141_144_9). MetaNetX MNXR101989.
- NADH + 2 Nitric oxide + 2 O2 => H+ + NAD+ + 2 Nitrate in the cytosol. Nitric oxide dioxygenase (EC 1.14.12.17), encoded by k141_209_55. Rhea 19469, 19470; KEGG R05724; MetaNetX MNXR101996.
- 2 Reduced ferredoxin + 2 H+ + Nitrate => 2 Oxidized ferredoxin + H2O + Nitrite in the cytosol. Ferredoxin-nitrate reductase (EC 1.7.7.2), encoded by k141_179_16. KEGG R00791; MetaNetX MNXR101913.
- 5 H+ + 3 NADPH + Nitrite => 2 H2O + 3 NADP+ + Ammonium in the cytosol. Nitrite Reductase (NADPH) (EC 1.7.1.4), encoded by k141_26_62. Rhea 24632, 24633; KEGG R00789; MetaNetX MNXR102063.
- 4 H+ + 3 NADH + Nitrite => H2O + 3 NAD+ + Ammonium hydroxide in the cytosol. Nitrite reductase (NADH), encoded by k141_26_62. MetaNetX MNXR102068.
- 4 H+ + 3 NADPH + Nitrite => H2O + 3 NADP+ + Ammonium hydroxide in the cytosol. Nitrite reductase (NADPH) (EC 1.7.1.4), encoded by k141_26_62. MetaNetX MNXR102069.
- H+ + NADH + Nitrate => H2O + NAD+ + Nitrite in the cytosol. Nitrate reductase (NADH) (EC 1.7.1.1, 1.7.1.2), encoded by k141_231_15 or k141_232_5. Rhea 17913, 17914; KEGG R00794; MetaNetX MNXR101964.
- 2 Ferrocytochrome C [cytosol] + 4 H+ [cytosol] + Nitrate [cytosol] => 2 Ferricytochrome c [cytosol] + H2O [cytosol] + 2 H+ [periplasm] + Nitrite [cytosol]. Nitrate reductase (Cytochrome c) periplasmic, encoded by (k141_253_11 and k141_253_12) or (k141_253_11 and k141_253_12 and k141_253_14). MetaNetX MNXR138656.
- NADPH + 2 Nitric oxide + 2 O2 => H+ + NADP+ + 2 Nitrate in the cytosol. Nitric oxide dioxygenase (EC 1.14.12.17), encoded by k141_209_55. Rhea 19465, 19466; KEGG R05725; MetaNetX MNXR101997.
- H2O + O2 + Phenethylamine => Hydrogen peroxide + Ammonium + Phenylacetaldehyde in the periplasm. Phenethylamine oxidase (EC 1.4.3.21, 1.4.3.22, 1.4.3.4, 1.4.3.6), encoded by k141_220_8. Rhea 25265, 25266; KEGG R02613; MetaNetX MNXR102461.
- H2O + O2 + Tyramine => 4-Hydroxyphenylacetaldehyde + Hydrogen peroxide + Ammonium in the periplasm. Tyramine:oxygen oxidoreductase(deaminating)(flavin-containing) (periplasm) (EC 1.4.3.21, 1.4.3.22, 1.4.3.4, 1.4.9.2, 1.4.99.4), encoded by k141_220_8. Rhea 30591, 30592; KEGG R02382; MetaNetX MNXR104996.
- ATP + Bicarbonate + Urea <=> ADP + Allophanate + H+ + Phosphate in the cytosol. Urea carboxylase (EC 6.3.4.6), encoded by k141_16_32. Rhea 20896, 20897; KEGG R00774; MetaNetX MNXR105149.
- Allophanate + H2O + 3 H+ => 2 CO2 + 2 Ammonium in the cytosol. Allophanate hydrolase (EC 3.5.1.54), encoded by k141_16_32 or k141_16_33 or (k141_16_32 and k141_16_33). Rhea 19029, 19030; KEGG R00005; MetaNetX MNXR95786.
- L-Glutamate + H2O + NAD+ <=> 2-Oxoglutarate + 2 H+ + NADH + Ammonia in the cytosol. Glutamate dehydrogenase (NAD) (EC 1.4.1.2, 1.4.1.3, 1.4.1.4), encoded by k141_254_29. Rhea 15133, 15134; KEGG R00243; MetaNetX MNXR100085.
- 2-Oxoglutarate + 2 Reduced ferredoxin + L-Glutamine + 2 H+ => 2 Oxidized ferredoxin + 2 L-Glutamate in the cytosol. L-glutamate ferredoxin oxidoreductase (EC 1.4.7.1), encoded by k141_38_60. KEGG R00021; MetaNetX MNXR100245.

Genes: k141_220_8, k141_242_89, k141_242_93, k141_89_10, k141_16_32, k141_16_33, k141_209_39, k141_242_84, k141_89_11, k141_254_29, k141_38_60, k141_7_16, k141_179_16, k141_31_75, k141_31_76, k141_231_15, k141_232_5, k141_144_10, k141_144_13, k141_144_14, k141_144_11, k141_144_12, k141_144_9, k141_253_11, k141_253_12, k141_253_14, k141_209_55, k141_26_62, k141_138_64, k141_138_66, k141_138_67, k141_138_65, k141_242_90, k141_242_99